SRR9206259.asm1 (Gibbons-Lab/2021_microbiome_course_data): TCA cycle
Organism: an organism or community that the file does not name
3 reactions and 5 genes.
The model file names no subsystems; reactions are grouped by the subsystem or pathway that their identifiers have in BiGG, VMH, KEGG or MetaCyc, so a group may be only a fragment of its pathway.

reaction | equation | compartment | EC | gene rule | PMID
2-oxoglutarate synthase (rev) | 2-Oxoglutarate + Coenzyme A + Oxidized ferredoxin → H+ + CO2 + Reduced ferredoxin + Succinyl-CoA | cytosol | 1.2.7.3 | k141_69_7 and k141_69_8 | -
Pyruvate carboxylase | ATP + Bicarbonate + Pyruvate → ADP + H+ + Oxaloacetate + Phosphate | cytosol | 6.4.1.1 | k141_51_39 | -
Pyruvate dehydrogenase (dihydrolipoamide dehydrogenase) reversible | Dihydrolipoamide + Nicotinamide adenine dinucleotide → H+ + Lipoamide + Nicotinamide adenine dinucleotide - reduced | cytosol | 1.8.1.4 | k141_59_171 or k141_75_1 | -